Lactobacillus casei strain P3 (Tjmoutinho/Lactobacillus): Cysteine and methionine metabolism
Organism: Lacticaseibacillus casei
9 reactions and 12 genes.
The model file names no subsystems; reactions are grouped by the subsystem or pathway that their identifiers have in BiGG, VMH, KEGG or MetaCyc, so a group may be only a fragment of its pathway.

- H2O + 5-Methylthioadenosine ⇌ Adenine + 5-Methylthio-D-ribose in the cytosol. Methylthioadenosine methylthioribohydrolase (EC 3.2.2.16, 3.2.2.9), encoded by 1582__SBML_DOThSBML_DOT__peg_._232 and 1582__SBML_DOThSBML_DOT__peg_._232.
- H2O + S-Adenosyl-homocysteine ⇌ Adenine + S-Ribosylhomocysteine in the cytosol. S-Adenosyl-L-homocysteine homocysteinylribohydrolase (EC 3.2.2.9), encoded by 1582__SBML_DOThSBML_DOT__peg_._232 and 1582__SBML_DOThSBML_DOT__peg_._232.
- Homocysteine + 5-Methyltetrahydropteroyltri-L-glutamate ⇌ L-Methionine + Tetrahydropteroyltri-L-glutamate in the cytosol. 5-Methyltetrahydropteroyltri-L-glutamate:L-homocysteine S-methyltransferase (EC 2.1.1.14), encoded by 1582__SBML_DOThSBML_DOT__peg_._1122.
- H2O + ATP + L-Methionine → Phosphate + PPi + S-Adenosyl-L-methionine + H+ in the cytosol. ATP:L-methionine S-adenosyltransferase (EC 2.5.1.6), encoded by 1582__SBML_DOThSBML_DOT__peg_._393.
- L-Glutamate + 4-methylthio 2-oxobutyrate ⇌ 2-Oxoglutarate + L-Methionine in the cytosol. 2-keto-4-methylthiobutyrate transamination (EC 2.6.1.5, 2.6.1.57), encoded by 1582__SBML_DOThSBML_DOT__peg_._491.
- NAD + 3-Mercaptolactate ⇌ NADH + H+ + Mercaptopyruvate in the cytosol. 3-Mercaptolactate:NAD+ oxidoreductase (EC 1.1.1.27), encoded by 1582__SBML_DOThSBML_DOT__peg_._1132 or 1582__SBML_DOThSBML_DOT__peg_._1402 or 1582__SBML_DOThSBML_DOT__peg_._259 or 1582__SBML_DOThSBML_DOT__peg_._859.
- Succinyl-CoA + L-Homoserine → CoA + O-Succinyl-L-homoserine in the cytosol. Succinyl-CoA:L-homoserine O-succinyltransferase (EC 2.3.1.46), encoded by 1582__SBML_DOThSBML_DOT__peg_._1101.
- H2S + O-Acetyl-L-serine → Acetate + L-Cysteine in the cytosol. O3-acetyl-L-serine:hydrogen-sulfide 2-amino-2-carboxyethyltransferase (EC 2.5.1.47, 2.5.1.65), encoded by 1582__SBML_DOThSBML_DOT__peg_._1102.
- H2O + L-Cysteine → NH3 + Pyruvate + H+ + H2S in the cytosol. L-Cysteine hydrogen-sulfide-lyase (deaminating; pyruvate-forming) (EC 4.1.99.1, 4.4.1.1, 4.4.1.28), encoded by 1582__SBML_DOThSBML_DOT__peg_._1105 or 1582__SBML_DOThSBML_DOT__peg_._377.